One subsystem of AGORA2 Bacillus pumilus TUAT1, a genome-scale metabolic model of Bacillus pumilus TUAT1, version 2.01: 22 reactions and 24 genes.

1. aspartate kinase, irreversible
   L-aspartate + ATP -> 4-Phospho-L-aspartate + ADP  (cytosol)
   Genes: Bacillus_pumilus_TUAT1__.RAST.CDS.2655 or Bacillus_pumilus_TUAT1__.RAST.CDS.421 or Bacillus_pumilus_TUAT1__.RAST.CDS.1642

2. aspartate-semialdehyde dehydrogenase, EC 1.2.1.11
   L-Aspartate 4-semialdehyde + NADP+ + phosphate <-> 4-Phospho-L-aspartate + H+ + NADPH  (cytosol)
   Genes: Bacillus_pumilus_TUAT1__.RAST.CDS.1641

3. betaine-aldehyde dehydrogenase, EC 1.2.1.8
   betaine aldehyde + H2O + NAD+ -> glycine betaine + 2 H+ + NADH  (cytosol)
   Genes: Bacillus_pumilus_TUAT1__.RAST.CDS.2891

4. betaine-aldehyde dehydrogenase, EC 1.2.1.8
   betaine aldehyde + H2O + NADP+ -> glycine betaine + 2 H+ + NADPH  (cytosol)
   Genes: Bacillus_pumilus_TUAT1__.RAST.CDS.2891

5. homoserine dehydrogenase (NADH), EC 1.1.1.3
   L-homoserine + NAD+ <-> L-Aspartate 4-semialdehyde + H+ + NADH  (cytosol)
   Genes: Bacillus_pumilus_TUAT1__.RAST.CDS.3044

6. homoserine dehydrogenase (NADPH), EC 1.1.1.3
   L-homoserine + NADP+ <-> L-Aspartate 4-semialdehyde + H+ + NADPH  (cytosol)
   Genes: Bacillus_pumilus_TUAT1__.RAST.CDS.3044

7. homoserine kinase, EC 2.7.1.39
   ATP + L-homoserine -> ADP + H+ + O-phosphonato-L-homoserine(2-)  (cytosol)
   Genes: Bacillus_pumilus_TUAT1__.RAST.CDS.670 or Bacillus_pumilus_TUAT1__.RAST.CDS.3042

8. Threonine Synthase, EC 4.2.3.1
   H2O + O-phosphonato-L-homoserine(2-) -> phosphate + L-threonine  (cytosol)
   Genes: Bacillus_pumilus_TUAT1__.RAST.CDS.3043 or Bacillus_pumilus_TUAT1__.RAST.CDS.1797

9. L-threonine dehydrogenase, EC 1.1.1.103
   NAD+ + L-threonine -> L-2-amino-3-oxobutanoic acid + H+ + NADH  (cytosol)
   Genes: Bacillus_pumilus_TUAT1__.RAST.CDS.1666

10. glycine C-acetyltransferase, EC 2.3.1.29
   Acetyl-CoA + Glycine <-> L-2-amino-3-oxobutanoic acid + CoA  (cytosol)
   Genes: Bacillus_pumilus_TUAT1__.RAST.CDS.1667

11. L-Threonine Deaminase, EC 4.3.1.19
   L-threonine -> 2-Oxobutanoate + Ammonium  (cytosol)
   Genes: Bacillus_pumilus_TUAT1__.RAST.CDS.1980

12. 3-Phospho-D-glycerateNAD+ 2-oxidoreductase, EC 1.1.1.95
   3-Phospho-D-glycerate + NAD+ <-> 3-phosphonatooxypyruvate(3-) + H+ + NADH  (cytosol)
   Genes: Bacillus_pumilus_TUAT1__.RAST.CDS.2113

13. Phosphoserine Transaminase, EC 2.6.1.52
   3-phosphonatooxypyruvate(3-) + L-glutamate -> 2-Oxoglutarate + O-Phospho-L-serine  (cytosol)
   Genes: Bacillus_pumilus_TUAT1__.RAST.CDS.987

14. Phosphoserine Phosphatase (L-Serine), EC 3.1.3.3
   H2O + O-Phospho-L-serine -> phosphate + L-serine  (cytosol)
   Genes: Bacillus_pumilus_TUAT1__.RAST.CDS.523

15. glycine hydroxymethyltransferase
   L-serine + 5,6,7,8-Tetrahydrofolate -> Glycine + H2O + 5,10-Methylenetetrahydrofolate  (cytosol)
   Genes: Bacillus_pumilus_TUAT1__.RAST.CDS.3480

16. glycine-cleavage complex, EC 1.4.4.2
   Glycine + H+ + Lipoylprotein -> S-Aminomethyldihydrolipoylprotein + CO2  (cytosol)
   Genes: Bacillus_pumilus_TUAT1__.RAST.CDS.2263 or Bacillus_pumilus_TUAT1__.RAST.CDS.2264

17. glycine cleavage complex, EC 2.1.2.10
   S-Aminomethyldihydrolipoylprotein + 5,6,7,8-Tetrahydrofolate -> Dihydrolipolprotein + 5,10-Methylenetetrahydrofolate + Ammonium  (cytosol)
   Genes: Bacillus_pumilus_TUAT1__.RAST.CDS.2265 and Bacillus_pumilus_TUAT1__.RAST.CDS.3100

18. glycine-cleavage complex, EC 1.8.1.4
   Dihydrolipolprotein + NAD+ -> H+ + Lipoylprotein + NADH  (cytosol)
   Genes: (unknown gene and Bacillus_pumilus_TUAT1__.RAST.CDS.3100) or (Bacillus_pumilus_TUAT1__.RAST.CDS.2263 and Bacillus_pumilus_TUAT1__.RAST.CDS.2264 and Bacillus_pumilus_TUAT1__.RAST.CDS.3100)

19. serine-pyruvate aminotransferase, EC 2.6.1.51
   Pyruvate + L-serine <-> L-alanine + 3-hydroxypyruvate  (cytosol)
   Genes: Bacillus_pumilus_TUAT1__.RAST.CDS.3063 and Bacillus_pumilus_TUAT1__.RAST.CDS.3063

20. glycerate dehydrogenase, EC 1.1.1.29
   H+ + 3-hydroxypyruvate + NADH <-> D-glycerate + NAD+  (cytosol)
   Genes: Bacillus_pumilus_TUAT1__.RAST.CDS.3045 or Bacillus_pumilus_TUAT1__.RAST.CDS.3259

21. Glycerate dehydrogenase (NADP), EC 1.1.1.79, 1.1.1.81
   H+ + 3-hydroxypyruvate + NADPH <-> D-glycerate + NADP+  (cytosol)
   Genes: Bacillus_pumilus_TUAT1__.RAST.CDS.3259 or Bacillus_pumilus_TUAT1__.RAST.CDS.3045

22. phosphoserine phosphatase (d_Serine), EC 3.1.3.3
   H2O + D-O-Phosphoserine -> phosphate + D-serine  (cytosol)
   Genes: Bacillus_pumilus_TUAT1__.RAST.CDS.523

Subsystem: Glycine, serine, alanine, and threonine metabolism